iAPECO1_1312 (pascalaldo/bigg_models_data): tRNA Charging
Organism: an organism or community that the file does not name
22 reactions and 23 genes.

1. Alanyl-tRNA synthetase, EC 6.1.1.7
   ATP + tRNA(Ala) + L-Alanine => Diphosphate + L-Alanyl-tRNA(Ala) + AMP  (cytosol)
   Genes: APECO1_3829

2. Arginyl-tRNA synthetase, EC 6.1.1.19
   ATP + L-Arginine + tRNA(Arg) => L-Arginyl-tRNA(Arg) + Diphosphate + AMP  (cytosol)
   Genes: APECO1_926

3. Asparaginyl-tRNA synthetase, EC 6.1.1.22
   ATP + L-Asparagine + tRNA(Asn) => L-Asparaginyl-tRNA(Asn) + Diphosphate + AMP  (cytosol)
   Genes: APECO1_42

4. Aspartyl-tRNA synthetase, EC 6.1.1.12, 6.1.1.23
   ATP + tRNA(Asp) + L-Aspartate => L-Aspartyl-tRNA(Asp) + Diphosphate + AMP  (cytosol)
   Genes: APECO1_916

5. Cysteinyl-tRNA synthetase, EC 6.1.1.15, 6.1.1.16
   ATP + tRNA(Cys) + L-Cysteine => Diphosphate + AMP + L-Cysteinyl-tRNA(Cys)  (cytosol)
   Genes: APECO1_1488

6. Glutaminyl-tRNA synthetase, EC 6.1.1.18
   ATP + L-Glutamine + tRNA(Gln) => L-Glutaminyl-tRNA(Gln) + AMP + Diphosphate  (cytosol)
   Genes: APECO1_1384

7. Glycyl-tRNA synthetase, EC 6.1.1.14
   ATP + Glycine + tRNA(Gly) => Glycyl-tRNA(Gly) + Diphosphate + AMP  (cytosol)
   Genes: APECO1_2891 and APECO1_2890

8. Histidyl-tRNA synthetase, EC 6.1.1.21
   ATP + L-Histidine + tRNA(His) => Diphosphate + AMP + L-Histidyl-tRNA(His)  (cytosol)
   Genes: APECO1_4010

9. Isoleucyl-tRNA synthetase, EC 6.1.1.5
   ATP + L-Isoleucine + tRNA(Ile) => L-Isoleucyl-tRNA(Ile) + AMP + Diphosphate  (cytosol)
   Genes: APECO1_1957

10. Leucyl-tRNA synthetase, EC 6.1.1.4
   tRNA(Leu) + L-Leucine + ATP => L-Leucyl-tRNA(Leu) + Diphosphate + AMP  (cytosol)
   Genes: APECO1_14132

11. Lysyl-tRNA synthetase, EC 6.1.1.6
   ATP + tRNA(Lys) + L-Lysine => L-Lysine-tRNA (Lys) + Diphosphate + AMP  (cytosol)
   Genes: APECO1_3637

12. Methionyl-tRNA synthetase, EC 6.1.1.10
   ATP + tRNA(Met) + L-Methionine => Diphosphate + L-Methionyl-tRNA (Met) + AMP  (cytosol)
   Genes: APECO1_4433

13. Methionyl-tRNA formyltransferase, EC 2.1.2.9
   L-Methionyl-tRNA (Met) + 10-Formyltetrahydrofolate => H+ + 5,6,7,8-Tetrahydrofolate + N-Formylmethionyl-tRNA  (cytosol)
   Genes: APECO1_3159

14. Phenylalanyl-tRNA synthetase, EC 6.1.1.20
   ATP + L-Phenylalanine + tRNA(Phe) => L-Phenylalanyl-tRNA(Phe) + Diphosphate + AMP  (cytosol)
   Genes: APECO1_787 and APECO1_788

15. Prolyl-tRNA synthetase, EC 6.1.1.15
   tRNA(Pro) + L-Proline + ATP => L-Prolyl-tRNA(Pro) + Diphosphate + AMP  (cytosol)
   Genes: APECO1_1793

16. Seryl-tRNA synthetase, EC 6.1.1.11
   ATP + tRNA(Ser) + L-Serine => AMP + L-Seryl-tRNA(Ser) + Diphosphate  (cytosol)
   Genes: APECO1_1196

17. Seryl-tRNA synthetase (selenocystein), EC 6.1.1.11
   ATP + tRNA(SeCys) + L-Serine => L-Seryl-tRNA(Sec) + Diphosphate + AMP  (cytosol)
   Genes: APECO1_1196

18. selenocysteine synthase, EC 2.9.1.1
   Selenophosphate + L-Seryl-tRNA(Sec) => Phosphate + H+ + L-Selenocysteinyl-tRNA(Sec)  (cytosol)
   Genes: APECO1_2862

19. Threonyl-tRNA synthetase, EC 6.1.1.3
   ATP + L-Threonine + tRNA(Thr) => Diphosphate + L-Threonyl-tRNA(Thr) + AMP  (cytosol)
   Genes: APECO1_791

20. Tryptophanyl-tRNA synthetase, EC 6.1.1.2
   ATP + tRNA(Trp) + L-Tryptophan => L-Tryptophanyl-tRNA(Trp) + Diphosphate + AMP  (cytosol)
   Genes: APECO1_3079

21. tyrosyl-tRNA synthetase, EC 6.1.1.1
   ATP + tRNA(Tyr) + L-Tyrosine => Diphosphate + AMP + L-Tyrosyl-tRNA(Tyr)  (cytosol)
   Genes: APECO1_720

22. Valyl-tRNA synthetase, EC 6.1.1.9
   L-Valine + ATP + tRNA(Val) => Diphosphate + L-Valyl-tRNA(Val) + AMP  (cytosol)
   Genes: APECO1_2136